28133.89 (emmamglass/ProbioticsAndWomensHealth): Histidine metabolism
Organism: Prevotella nigrescens
6 reactions and 5 genes.
The model file names no subsystems; reactions are grouped by the subsystem or pathway that their identifiers have in BiGG, VMH, KEGG or MetaCyc, so a group may be only a fragment of its pathway.
Gene identifiers with a prefix, such as pit:PIN17_A1823, appear to be sequence matches in KEGG and can belong to other species.

1. 4,5-Dihydro-4-oxo-5-imidazolepropanoate hydro-lyase, EC 4.2.1.49
   4-Imidazolone-5-propanoate <-> Urocanate + H2O  (cytosol)
   Genes: pit:PIN17_A1823

2. Phosphoribosyl-Atp Pyrophosphatase, EC 3.6.1.31
   Phosphoribosyl-ATP + H2O -> Phosphoribosyl-AMP + PPi + 2 H+  (cytosol)
   Genes: vff:VITFI_CDS0187

3. 1-(5-phospho-D-ribosyl)-AMP 1,6-hydrolase, EC 3.5.4.19
   H2O + Phosphoribosyl-AMP <-> phosphoribosylformiminoaicar-phosphate  (cytosol)
   Genes: vff:VITFI_CDS0187

4. L-Histidine Ammonia-Lyase (Urocanate-Forming), EC 4.3.1.3
   L-Histidine -> Urocanate + NH3  (cytosol)
   Genes: pit:PIN17_A1824

5. 5-Formiminotetrahydrofolate:L-glutamate N-formiminotransferase, EC 2.1.2.5
   5-Formiminotetrahydrofolate + L-Glutamate <-> N-Formimino-L-glutamate + Tetrahydrofolate  (cytosol)
   Genes: pit:PIN17_A1822

6. 4-imidazolone-5-propanoate amidohydrolase, EC 3.5.2.7
   H2O + 4-Imidazolone-5-propanoate -> N-Formimino-L-glutamate  (cytosol)
   Genes: pit:PIN17_A1825